One subsystem of Model Exported from COBRA Toolbox (emilpaulitz/PCM), a genome-scale metabolic model of Arabidopsis thaliana: 5 reactions and 14 genes.

1. alpha-D-Glucose 6-phosphate ketol-isomerase, EC 5.3.1.9
   alpha-D-Glucose 6-phosphate <=> D-Fructose 6-phosphate  (chloroplast)
   Genes: LOC116262580

2. UDP-glucose:D-fructose-6-phosphate 2-alpha-D-glucosyltransferase, EC 2.4.1.14
   UDP-Glucose + D-Fructose 6-phosphate => Uridine diphosphate + H+, proton + Sucrose 6'-phosphate  (chloroplast)
   Genes: Potri.018G124700 or Potri.018G025100 or Potri.006G064300 or Potri.017G057800 or Potri.013G095500 or Potri.001G317600
   Note: Evidence and GPR from Uniprot or BRENDA

3. alpha-D-glucose 1,6-phosphomutase, EC 5.4.2.2
   2 H+, proton + Glucose 1-phosphate <=> D-Glucose 6-phosphate  (chloroplast)
   Genes: LOC116247917 or lcl_NC_045139.1_prot_XP_031476228.1_3477 or lcl_NC_045139.1_prot_XP_049931925.1_3478

4. sucrose-6F-phosphate phosphohydrolase, EC 3.1.3.24
   H2O, water + Sucrose 6'-phosphate => Orthophosphate + 2 H+, proton + Sucrose  (chloroplast)
   Genes: Potri.006G199800 or Potri.008G013300 or Potri.016G066100
   Note: Evidence and GPR from Uniprot or BRENDA

5. Phosphoglucomutase, EC 5.4.2.2
   beta-D-glucose 6-phosphate <=> Glucose 1-phosphate  (chloroplast)
   Genes: LOC116247917 or lcl_NC_045139.1_prot_XP_031476228.1_3477 or lcl_NC_045139.1_prot_XP_049931925.1_3478 or lcl_NC_045145.1_prot_XP_031491386.1_1423

Subsystem: MetaCyc:sucrose biosynthesis II